One subsystem of The Consensus Genome-Scale Metabolic Model of Yeast (hongzhonglu/digital_cell_course), a genome-scale metabolic model of Saccharomyces cerevisiae S288C: 20 reactions and 16 genes.

reaction | equation | compartment | EC | gene rule | PMID
acyl-CoA:sterol acyltransferase (oleoyl-CoA:ergosterol), ER membrane | oleoyl-CoA + ergosterol → coenzyme A + ergosteryl oleate | endoplasmic reticulum membrane | 2.3.1.26 | ARE1 or ARE2 | 10672016
C-s24 sterol reductase | ergosta-5,7,22,24(28)-tetraen-3beta-ol + H+ + NADPH → ergosterol + NADP(+) | endoplasmic reticulum | 1.3.1.71 | ERG4 | -
lanosterol synthase | (S)-2,3-epoxysqualene → lanosterol | cytoplasm | 5.4.99.7 | ERG7 | -
cytochrome P450 lanosterol 14-alpha-demethylase (NADP) | 2 H+ + lanosterol + 3 NADPH + 3 oxygen → 4,4-dimethyl-5alpha-cholesta-8,14,24-trien-3beta-ol + formate + 4 H2O + 3 NADP(+) | cytoplasm | 1.14.13.70, 1.6.2.4 | ERG11 and NCP1 | 10622712
C-14 sterol reductase | 4,4-dimethyl-5alpha-cholesta-8,14,24-trien-3beta-ol + H+ + NADPH → 14-demethyllanosterol + NADP(+) | cytoplasm | 1.3.1.70 | ERG24 | -
C-4 sterol methyl oxidase (4,4-dimethylzymosterol) | 14-demethyllanosterol [cytoplasm] + 5 H+ [cytoplasm] + 3 oxygen [cytoplasm] + 6 Ferrocytochrome b5 [endoplasmic reticulum membrane] → 4beta-methylzymosterol-4alpha-carboxylic acid [cytoplasm] + 4 H2O [cytoplasm] + 6 Ferricytochrome b5 [endoplasmic reticulum membrane] | several | 1.14.13.72 | ERG25 | -
C-3 sterol dehydrogenase (4-methylzymosterol) | 4beta-methylzymosterol-4alpha-carboxylic acid + NAD → 3-dehydro-4-methylzymosterol + carbon dioxide + NADH | cytoplasm | 1.1.1.170 | ERG26 | -
C-3 sterol keto reductase (4-methylzymosterol) | 3-dehydro-4-methylzymosterol + H+ + NADPH → 4alpha-methylzymosterol + NADP(+) | cytoplasm | 1.1.1.270 | ERG27 | -
C-4 methyl sterol oxidase | 4alpha-methylzymosterol + H+ + NADPH + oxygen → H2O + NADP(+) + zymosterol intermediate 1a | cytoplasm | 1.14.13.72 | ERG25 | -
C-3 sterol dehydrogenase | NADP(+) + zymosterol intermediate 1c → carbon dioxide + NADPH + zymosterol intermediate 2 | cytoplasm | 1.1.1.170 | ERG26 | 22194828
C-3 sterol keto reductase (zymosterol) | H+ + NADPH + zymosterol intermediate 2 → NADP(+) + zymosterol | cytoplasm | 1.1.1.270 | ERG27 | -
S-adenosyl-methionine delta-24-sterol-c-methyltransferase | S-adenosyl-L-methionine + zymosterol → fecosterol + H+ + S-adenosyl-L-homocysteine | cytoplasm | 2.1.1.41 | ERG6 | -
C-8 sterol isomerase | fecosterol → episterol | cytoplasm | 5.-.-.- | ERG2 | -
cholestenol delta-isomerase, lumped reaction | oxygen + S-adenosyl-L-methionine + zymosterol → ergosta-5,7,22,24(28)-tetraen-3beta-ol + H+ + 2 H2O + S-adenosyl-L-homocysteine | cytoplasm | - | - | -
C-4 methyl sterol oxidase | H+ + NADPH + oxygen + zymosterol intermediate 1a → 2 H2O + NADP(+) + zymosterol intermediate 1b | cytoplasm | 1.14.13.72 | ERG25 | -
C-4 methyl sterol oxidase | NADPH + oxygen + zymosterol intermediate 1b → H2O + NADP(+) + zymosterol intermediate 1c | cytoplasm | 1.14.13.72 | ERG25 | 22194828
squalene epoxidase (NADP) | H+ + NADPH + oxygen + squalene → (S)-2,3-epoxysqualene + H2O + NADP(+) | endoplasmic reticulum | 1.14.14.17 | ERG1 | 10622712
squalene synthase | 2 farnesyl diphosphate + H+ + NADPH → 2 diphosphate + NADP(+) + squalene | cytoplasm | 2.5.1.21 | ERG9 | -
ergosteryl ester hydrolase (16:1), lipid particle | ergosteryl palmitoleate + H2O → ergosterol + H+ + palmitoleate | lipid particle | 3.1.1.13 | TGL1 or YEH1 | 16835446, 14640980
ergosteryl ester hydrolase (18:1), lipid particle | H2O + ergosteryl oleate → ergosterol + H+ + oleate | lipid particle | 3.1.1.13 | TGL1 or YEH1 | 16835446, 14640980

Subsystem: Steroid biosynthesis